Organism: Bos taurus
Category: Metabolite Pathway / Metabolic
Propagated by homology from SMP0024645

Description:
A triglyceride (TG, triacylglycerol, TAG, or triacylglyceride) is an ester derived from glycerol and three fatty acids. Triglycerides are the main constituents of body fat in humans and other animals, as well as vegetable fat. They are also present in the blood to enable the bidirectional transference of adipose fat and blood glucose from the liver, and are a major component of human skin oils. (Wikipedia) De novo biosynthesis of triglycerides is also known as the phosphatidic acid pathway, and it is mainly associated with the liver and adipose tissue. All membrane-localized enzymes are coloured dark green in the image. First, dihydroxyacetone phosphate (or glycerone phosphate) from glycolysis is used by the cytosolic enzyme glycerol-3-phosphate dehydrogenase [NAD(+)] to synthesize sn-glycerol 3-phosphate. Second, the mitochondrial outer membrane enzyme glycerol-3-phosphate acyltransferase esterifies an acyl-group to the sn-1 position of sn-glycerol 3-phosphate to form 1-acyl-sn-glycerol 3-phosphate (lysophosphatidic acid or LPA). The next three steps are localized to the endoplasmic reticulum membrane. The enzyme 1-acyl-sn-glycerol-3-phosphate acyltransferase converts LPA into phosphatidic acid (1,2-diacyl-sn-glycerol 3-phosphate) by esterifying an acyl-group to the sn-2 position of the glycerol backbone. Next, magnesium-dependent phosphatidate phosphatase catalyzes the conversion of phosphatidic acid into diacylglycerol. Last, the enzyme diacylglycerol O-acyltransferase synthesizes triacylglycerol from diacylglycerol and a fatty acyl-CoA.

Reactions among these elements:
1. Dihydroxyacetone phosphate + NADH => Glycerol 3-phosphate + NAD; catalyst: Glycerol-3-phosphate dehydrogenase [NAD(+)], cytoplasmic (GPD1)
2. γ-Linolenoyl-CoA + Glycerol 3-phosphate => Coenzyme A + LysoPA(18:3(6Z,9Z,12Z)/0:0); catalyst: Glycerol-3-phosphate acyltransferase (GNPAT)
3. LysoPA(18:3(6Z,9Z,12Z)/0:0) + Osbondoyl-CoA => Coenzyme A + PA(18:3(6Z,9Z,12Z)/22:5(4Z,7Z,10Z,13Z,16Z)); catalyst: 1-Acyl-sn-glycerol-3-phosphate acyltransferase (AGPAT1)
4. PA(18:3(6Z,9Z,12Z)/22:5(4Z,7Z,10Z,13Z,16Z)) + Water => DG(18:3(6Z,9Z,12Z)/22:5(4Z,7Z,10Z,13Z,16Z)/0:0) + Phosphate; catalyst: Phosphatidate phosphatase
5. DG(18:3(6Z,9Z,12Z)/22:5(4Z,7Z,10Z,13Z,16Z)/0:0) + Arachidonyl-CoA => TG(18:3(6Z,9Z,12Z)/22:5(4Z,7Z,10Z,13Z,16Z)/20:4(5Z,8Z,11Z,14Z)) + Coenzyme A; catalyst: Diacylglycerol O-acyltransferase

Proteins:
Glycerol-3-phosphate dehydrogenase [NAD(+)], cytoplasmic (GPD1, Q5EA88)

Metabolites:
Arachidonyl-CoA; Coenzyme A; DG(18:3(6Z,9Z,12Z)/22:5(4Z,7Z,10Z,13Z,16Z)/0:0); Dihydroxyacetone phosphate; Glycerol 3-phosphate; Hydrogen Ion; LysoPA(18:3(6Z,9Z,12Z)/0:0); NAD; NADH; Osbondoyl-CoA; PA(18:3(6Z,9Z,12Z)/22:5(4Z,7Z,10Z,13Z,16Z)); Phosphate; TG(18:3(6Z,9Z,12Z)/22:5(4Z,7Z,10Z,13Z,16Z)/20:4(5Z,8Z,11Z,14Z)); Water; γ-Linolenoyl-CoA

References:
PMID 16305752, PMID 16276094, PMID 11860120, PMID 19393038, PMID 11827942, PMID 12077321

Pathway: De Novo Triacylglycerol Biosynthesis TG(18:3(6Z,9Z,12Z)/22:5(4Z,7Z,10Z,13Z,16Z)/20:4(5Z,8Z,11Z,14Z)) (SMP0156983, PW158652)